One subsystem of Model Exported from COBRA Toolbox (emilpaulitz/PCM), a genome-scale metabolic model of Arabidopsis thaliana: 3 reactions and 6 genes.

reaction | equation | compartment | EC | gene rule | PMID
O-phospho-L-serine phosphohydrolase | H2O, water + O-Phosphoserine => Orthophosphate + Serine | chloroplast | 3.1.3.3 | LOC102604859 | -
3-Phospho-D-glycerate:NAD+ 2-oxidoreductase | Nicotinamide adenine dinucleotide + 3-Phosphoglycerate <=> Nicotinamide adenine dinucleotide - reduced + H+, proton + 3-Phosphohydroxypyruvate | chloroplast | 1.1.1.95 | LOC102588117 or LOC102591151 or lcl_NW_006238981.1_prot_XP_006344487.1_8037 or lcl_NW_006239146.1_prot_XP_006356493.1_23077 | -
3-Phosphoserine:2-oxoglutarate aminotransferase | alpha-Ketoglutarate, 2-Oxoglutarate + O-Phosphoserine <=> Glutamate + 3-Phosphohydroxypyruvate | chloroplast | 2.6.1.52 | LOC102591400 | -

Genes: LOC102604859, LOC102588117, LOC102591151, lcl_NW_006238981.1_prot_XP_006344487.1_8037, lcl_NW_006239146.1_prot_XP_006356493.1_23077, LOC102591400

Subsystem: MetaCyc:L-serine biosynthesis I